SRR9219989.asm1 (Gibbons-Lab/2021_microbiome_course_data): Transport, solvent extrusion
Organism: an organism or community that the file does not name
18 reactions and 10 genes.
The model file names no subsystems; reactions are grouped by the subsystem or pathway that their identifiers have in BiGG, VMH, KEGG or MetaCyc, so a group may be only a fragment of its pathway.

reaction | equation | compartment | EC | gene rule | PMID
Ampicilin  transport out via proton antiport TtgABC system  cytoplasmexternal | Ampicillin [cytosol] + H+ [periplasm] => Ampicillin [extracellular space] + H+ [cytosol] | several | - | (k141_221_119 and k141_221_120 and k141_221_121) or (k141_45_30 and k141_45_31 and k141_84_188) | -
Ampicilin  transport out via proton antiport TtgABC system  periplasmexternal | Ampicillin [periplasm] + H+ [periplasm] => Ampicillin [extracellular space] + H+ [cytosol] | several | - | (k141_221_119 and k141_221_120 and k141_221_121) or (k141_45_30 and k141_45_31 and k141_84_188) | -
Chloramphenicol extrusion | Chloramphenicol [cytosol] + H+ [periplasm] => Chloramphenicol [extracellular space] + H+ [cytosol] | several | - | (k141_221_119 and k141_221_120 and k141_221_121) or (k141_45_30 and k141_45_31 and k141_84_188) | -
Chloramphenicol extrusion via ABC system | ATP [cytosol] + Chloramphenicol [cytosol] + H2O [cytosol] => ADP [cytosol] + Chloramphenicol [extracellular space] + H+ [cytosol] + Phosphate [cytosol] | several | - | k141_4_11 | -
Formaldehyde extrusion pump | Formaldehyde [cytosol] + H+ [periplasm] => Formaldehyde [extracellular space] + H+ [cytosol] | several | - | k141_180_34 and k141_45_31 | -
Formaldehyde extrusion  pp | Formaldehyde [cytosol] + H+ [periplasm] => Formaldehyde [periplasm] + H+ [cytosol] | several | - | k141_217_4 | -
Indole transport out via proton antiport  cytosolexternal | H+ [periplasm] + Indole [cytosol] => H+ [cytosol] + Indole [extracellular space] | several | - | (k141_221_119 and k141_221_120 and k141_221_121) or (k141_45_30 and k141_45_31 and k141_84_188) | -
Indole transport out via proton antiport  periplasmexternal | H+ [periplasm] + Indole [periplasm] => H+ [cytosol] + Indole [extracellular space] | several | - | (k141_221_119 and k141_221_120 and k141_221_121) or (k141_45_30 and k141_45_31 and k141_84_188) | -
M xylene  transport out via proton antiport  cytosolexternal | H+ [periplasm] + M-Xylene [cytosol] => H+ [cytosol] + M-Xylene [extracellular space] | several | - | (k141_221_119 and k141_221_120 and k141_221_121) or (k141_45_30 and k141_45_31 and k141_84_188) | -
M xylene transport out via proton antiport  periplasmexternal | H+ [periplasm] + M-Xylene [periplasm] => H+ [cytosol] + M-Xylene [extracellular space] | several | - | (k141_221_119 and k141_221_120 and k141_221_121) or (k141_45_30 and k141_45_31 and k141_84_188) | -
Phenylethanol extrusiont via ABC system | ATP [cytosol] + H2O [cytosol] + Phenylethyl alcohol [cytosol] => ADP [cytosol] + H+ [cytosol] + Phenylethyl alcohol [extracellular space] + Phosphate [cytosol] | several | - | k141_4_11 | -
P xylene  transport out via proton antiport  cytosolexternal | H+ [periplasm] + P-methyltoluene [cytosol] => H+ [cytosol] + P-methyltoluene [extracellular space] | several | - | (k141_221_119 and k141_221_120 and k141_221_121) or (k141_45_30 and k141_45_31 and k141_84_188) | -
P xylene transport out via proton antiport  periplasmexternal | H+ [periplasm] + P-methyltoluene [periplasm] => H+ [cytosol] + P-methyltoluene [extracellular space] | several | - | (k141_221_119 and k141_221_120 and k141_221_121) or (k141_45_30 and k141_45_31 and k141_84_188) | -
Toluene  transport out via proton antiport  cytosolexternal | H+ [periplasm] + Toluene [cytosol] => H+ [cytosol] + Toluene [extracellular space] | several | - | (k141_221_119 and k141_221_120 and k141_221_121) or (k141_45_30 and k141_45_31 and k141_84_188) | -
Toluene  transport out via proton antiport  cytosolperiplasm | H+ [periplasm] + Toluene [cytosol] => H+ [cytosol] + Toluene [periplasm] | several | - | k141_29_45 | -
Toluene transport out via proton antiport  periplasmexternal | H+ [periplasm] + Toluene [periplasm] => H+ [cytosol] + Toluene [extracellular space] | several | - | (k141_221_119 and k141_221_120 and k141_221_121) or (k141_45_30 and k141_45_31 and k141_84_188) | -
Tetracycline transport via TtgABC  system | H+ [periplasm] + Tetracycline [cytosol] => H+ [cytosol] + Tetracycline [extracellular space] | several | - | (k141_221_119 and k141_221_120 and k141_221_121) or (k141_45_30 and k141_45_31 and k141_84_188) | -
Tetracycline Efflux  MSF | H+ [periplasm] + Tetracycline [cytosol] => H+ [cytosol] + Tetracycline [periplasm] | several | - | k141_29_45 | -

Genes: k141_221_119, k141_221_120, k141_221_121, k141_45_30, k141_45_31, k141_84_188, k141_4_11, k141_180_34, k141_217_4, k141_29_45